One subsystem of Gut microbiome atlas model msp_1570, a genome-scale metabolic model of Porphyromonas asaccharolytica (metagenomic species pangenome msp_1570): 16 reactions.
The model file names no subsystems; reactions are grouped by the subsystem or pathway that their identifiers have in BiGG, VMH, KEGG or MetaCyc, so a group may be only a fragment of its pathway.

reaction | equation | compartment | EC | gene rule | PMID
(R)-Mevalonate:NAD+ oxidoreductase (CoA-acetylating) | 2 NAD + CoA + Mevalonic acid <=> 2 NADH + 2 H+ + HMG-CoA | cytosol | 1.1.1.88 | - | -
ATP:(R)-mevalonate 5-phosphotransferase | ATP + Mevalonic acid => ADP + 5-phosphomevalonate | cytosol | 2.7.1.36 | - | -
ATP:(R)-5-phosphomevalonate phosphotransferase | ATP + 5-phosphomevalonate <=> ADP + 5-diphosphomevalonate | cytosol | 2.7.4.2 | - | -
ATP:(R)-5-diphosphomevalonate carboxy-lyase (dehydrating) | ATP + 5-diphosphomevalonate => ADP + Phosphate + CO2 + Isopentenyldiphosphate | cytosol | 4.1.1.33 | - | -
Isopentenyl-diphosphate delta3-delta2-isomerase | Isopentenyldiphosphate <=> DMAPP | cytosol | 5.3.3.2 | - | -
Dimethylallyl-diphosphate:isopentenyl-diphosphate | Isopentenyldiphosphate + DMAPP => PPi + Geranyldiphosphate | cytosol | 2.5.1.1, 2.5.1.10, 2.5.1.29 | - | -
Geranyl-diphosphate:isopentenyl-diphosphate geranyltrans-transferase | Isopentenyldiphosphate + Geranyldiphosphate => PPi + Farnesyldiphosphate | cytosol | 2.5.1.1, 2.5.1.10, 2.5.1.29 | - | -
trans,trans-Farnesyl-diphosphate:isopentenyl-diphosphate | Isopentenyldiphosphate + Farnesyldiphosphate => PPi + Geranylgeranyl diphosphate | cytosol | 2.5.1.29 | - | -
decaprenyl synthase | 7 Isopentenyldiphosphate + Farnesyldiphosphate => 7 PPi + all trans Decaprenyl diphosphate | cytosol | 2.5.1.91 | - | -
CTP: 2-C-Methyl-D-erythritol 4-phosphate cytidylyltransferase | CTP + 2-C-methyl-D-erythritol4-phosphate <=> PPi + 4--cytidine5-diphospho-2-C-methyl-D-erythritol | cytosol | 2.7.7.60 | - | -
ATP: 4-(Cytidine 5'-diphospho)-2-C-methyl-D-erythritol | ATP + 4--cytidine5-diphospho-2-C-methyl-D-erythritol <=> ADP + 2-phospho-4--cytidine5-diphospho-2-C-methyl-D-erythritol | cytosol | 2.7.1.148 | - | -
2-Phospho-4-(cytidine 5'-diphospho)-2-C-methyl-D-erythritol | CMP + 2-C-methyl-D-erythritol2-4-cyclodiphosphate => 2-phospho-4--cytidine5-diphospho-2-C-methyl-D-erythritol | cytosol | 4.6.1.12 | - | -
1-Deoxy-D-xylulose-5-phosphate isomeroreductase | NADP + 2-C-methyl-D-erythritol4-phosphate <=> NADPH + H+ + 1-deoxy-D-xylulose5-phosphate | cytosol | 1.1.1.267 | - | -
(E)-4-hydroxy-3-methylbut-2-en-1-yl-diphosphate:oxidized ferredoxinoxidoreductase (hydrating) | 2-C-methyl-D-erythritol2-4-cyclodiphosphate + 2 Reducedferredoxin <=> H2O + 1-Hydroxy-2-methyl-2-butenyl 4-diphosphate + 2 Oxidizedferredoxin | cytosol | 1.17.7.1 | - | -
isopentenyl-diphosphate:NAD(P)+ oxidoreductase | NADPH + H+ + 1-Hydroxy-2-methyl-2-butenyl 4-diphosphate => H2O + NADP + Isopentenyldiphosphate | cytosol | 1.17.1.2 | - | -
1-hydroxy-2-methyl-2-(E)-butenyl 4-diphosphate reductase (dmpp) | NADH + H+ + 1-Hydroxy-2-methyl-2-butenyl 4-diphosphate => H2O + NAD + DMAPP | cytosol | 1.17.1.2 | - | -

Subsystem: Terpenoid backbone biosynthesis